Threonine and Lysine Metabolism in an organism or community that the file does not name
Subsystem of LactisFULLWOGlycolysis (SystemsBioinformatics/ecmtool), a genome-scale metabolic model of an organism or community that the file does not name. It holds 11 reactions and 10 genes.
The model file names no subsystems; reactions are grouped by the subsystem or pathway that their identifiers have in BiGG, VMH, KEGG or MetaCyc, so a group may be only a fragment of its pathway.

1. Diaminopimelate epimerase (DAPE), EC 5.1.1.7
   LL-2,6-Diaminoheptanedioate ⇌ Meso-2,6-Diaminoheptanedioate  (cytosol)

2. Diaminopimelate decarboxylase (DAPDC), EC 4.1.1.20
   Meso-2,6-Diaminoheptanedioate + H+ → CO2 + L-Lysine  (cytosol)
   Genes: LLMG_RS06000

3. Aspartate kinase (ASPK), EC 2.7.2.4
   L-Aspartate + ATP ⇌ 4-Phospho-L-aspartate + ADP  (cytosol)
   Genes: LLMG_RS09120

4. Aspartate-semialdehyde dehydrogenase (ASAD), EC 1.2.1.11
   L-Aspartate 4-semialdehyde + NADP+ + Phosphate ⇌ 4-Phospho-L-aspartate + H+ + NADPH  (cytosol)
   Genes: LLMG_RS04455

5. Homoserine dehydrogenase (NADPH) (HSDy), EC 1.1.1.3
   L-Homoserine + NADP+ ⇌ L-Aspartate 4-semialdehyde + H+ + NADPH  (cytosol)
   Genes: LLMG_RS06750

6. Dihydrodipicolinate synthase (DHDPS)
   L-Aspartate 4-semialdehyde + Pyruvate → 2,3-Dihydrodipicolinate + 2 H2O + H+  (cytosol)
   Genes: LLMG_RS04470

7. Dihydrodipicolinate reductase (NADPH) (DHDPRy), EC 1.3.1.26
   2,3-Dihydrodipicolinate + H+ + NADPH → NADP+ + 2,3,4,5-Tetrahydrodipicolinate  (cytosol)
   Genes: LLMG_RS04795

8. Tetrahydrodipicolinate succinylase (THDPS), EC 2.3.1.117
   H2O + Succinyl-CoA + 2,3,4,5-Tetrahydrodipicolinate → CoA + N-Succinyl-2-L-amino-6-oxoheptanedioate  (cytosol)
   Genes: LLMG_RS01520 Closed in the default model.

9. Homoserine kinase (HSK), EC 2.7.1.39
   ATP + L-Homoserine → ADP + H+ + O-Phospho-L-homoserine  (cytosol)
   Genes: LLMG_RS06745

10. Threonine synthase (THRS), EC 4.2.3.1
   H2O + O-Phospho-L-homoserine → Phosphate + L-Threonine  (cytosol)
   Genes: LLMG_RS11965

11. Threonine aldolase (THRA), EC 4.1.2.5, 4.1.2.48
   L-Threonine ⇌ Acetaldehyde + Glycine  (cytosol)
   Genes: LLMG_RS02930

Genes: LLMG_RS04455, LLMG_RS09120, LLMG_RS04795, LLMG_RS06000, LLMG_RS04470, LLMG_RS06750, LLMG_RS06745, LLMG_RS01520, LLMG_RS02930, LLMG_RS11965